UDP-N-acetyl-D-galactosamine biosynthesis III in an organism or community that the file does not name
Subsystem of Mada106 (Talon-Jost/SynCom), a genome-scale metabolic model of an organism or community that the file does not name. It holds 6 reactions and 1 gene.

- D-glucose-6-phosphate <-> D-fructose-6-phosphate in the cytosol. D-glucose-6-phosphate aldose-ketose-isomerase (EC 5.3.1.9), no gene assigned.
- L-Glutamine + D-fructose-6-phosphate <-> L-Glutamate + D-Glucosamine phosphate in the cytosol. L-glutamine:D-fructose-6-phosphate isomerase (deaminating) (EC 2.6.1.16, 5.3.1.19), encoded by gnl_DSMZ_unitig_0_quiver_consensus_2492908_2491052.
- L-Glutamine + 6-O-phosphonato-beta-D-fructofuranose <-> L-Glutamate + D-Glucosamine phosphate in the cytosol. L-glutamine:D-fructose-6-phosphate isomerase (deaminating) (EC 2.6.1.16, 5.3.1.19), encoded by gnl_DSMZ_unitig_0_quiver_consensus_2492908_2491052.
- beta-D-Glucose 6-phosphate <-> D-fructose-6-phosphate in the cytosol. beta-D-Glucose 6-phosphate ketol-isomerase (EC 5.3.1.9), no gene assigned.
- D-glucose-6-phosphate <-> beta-D-Glucose 6-phosphate in the cytosol. alpha-D-Glucose 6-phosphate ketol-isomerase (EC 5.3.1.9), no gene assigned.
- 6-O-phosphonato-alpha-D-glucopyranose <-> 6-O-phosphonato-beta-D-fructofuranose in the cytosol. alpha-D-Glucose 6-phosphate ketol-isomerase (EC 5.3.1.9), no gene assigned.